Metabolic pathways - Thermincola carboxydiphila (part 4 of 5)
KEGG pathway tjr01100
Organism: Thermincola carboxydiphila (Prokaryotes > Bacteria > Clostridia > Thermincola)
Projected from a reference pathway through KEGG orthologs, so not all of it need apply to this organism.

Further reactions
* Demethylmenaquinol <=> Menaquinol. Demethylmenaquinol + S-Adenosyl-L-methionine <=> Menaquinol + S-Adenosyl-L-homocysteine (R09736, EC 2.1.1.163). Catalysed by demethylmenaquinone methyltransferase / 2-methoxy-6-polyprenyl-1,4-benzoquinol methylase: TherJR_1774, TherJR_2068.
* 4-Hydroxybenzoate + all-trans-Polyprenyl diphosphate <=> 4-Hydroxy-3-polyprenylbenzoate. all-trans-Polyprenyl diphosphate + 4-Hydroxybenzoate <=> 4-Hydroxy-3-polyprenylbenzoate + Diphosphate (R05000, EC 2.5.1.39). Catalysed by 4-hydroxybenzoate polyprenyltransferase: TherJR_1773.
* 4-Hydroxy-3-polyprenylbenzoate <=> 2-Polyprenylphenol. 2-Polyprenylphenol + CO2 <=> 4-Hydroxy-3-polyprenylbenzoate (R04985, EC 4.1.1.98). Catalysed by flavin prenyltransferase: TherJR_0050.
* 2-Methoxy-6-all-trans-polyprenyl-1,4-benzoquinol <=> 5-Methoxy-2-methyl-3-(all-trans-polyprenyl)benzene-1,4-diol. S-Adenosyl-L-methionine + 2-Methoxy-6-all-trans-polyprenyl-1,4-benzoquinol <=> S-Adenosyl-L-homocysteine + 5-Methoxy-2-methyl-3-(all-trans-polyprenyl)benzene-1,4-diol (R09737, EC 2.1.1.201). Catalysed by demethylmenaquinone methyltransferase / 2-methoxy-6-polyprenyl-1,4-benzoquinol methylase: TherJR_1774, TherJR_2068.
* N-Succinyl-2-L-amino-6-oxoheptanedioate <=> N-Succinyl-LL-2,6-diaminoheptanedioate. N-Succinyl-LL-2,6-diaminoheptanedioate + 2-Oxoglutarate <=> N-Succinyl-2-L-amino-6-oxoheptanedioate + L-Glutamate (R04475, EC 2.6.1.17). Catalysed by acetylornithine/N-succinyldiaminopimelate aminotransferase: TherJR_0351.
* Phenylacetic acid <=> Phenylacetyl-CoA. ATP + Phenylacetic acid + CoA <=> AMP + Diphosphate + Phenylacetyl-CoA (R02539, EC 6.2.1.30). Catalysed by phenylacetate-CoA ligase: TherJR_0735, TherJR_2408, TherJR_2928.
* (3S)-3-Hydroxyadipyl-CoA <=> 3-Oxoadipyl-CoA. (3S)-3-Hydroxyadipyl-CoA + NAD+ <=> 3-Oxoadipyl-CoA + NADH + H+ (R06941, EC 1.1.1.157). Catalysed by 3-hydroxybutyryl-CoA dehydrogenase: TherJR_2411.
* L-Leucine <=> 4-Methyl-2-oxopentanoate. L-Leucine + 2-Oxoglutarate <=> 4-Methyl-2-oxopentanoate + L-Glutamate (R01090, EC 2.6.1.42). Catalysed by branched-chain amino acid aminotransferase: TherJR_0358, TherJR_2969.
* Oxaloacetate <=> L-Aspartate. L-Aspartate + 2-Oxoglutarate <=> Oxaloacetate + L-Glutamate (R00355, EC 2.6.1.1). Catalysed by aspartate aminotransferase: TherJR_2387.
* CO2 <=> Formylmethanofuran. Formylmethanofuran + 2 Oxidized ferredoxin + H2O <=> Methanofuran + 2 Reduced ferredoxin + CO2 + 2 H+ (R03015, EC 1.2.7.12). Catalysed by formylmethanofuran dehydrogenase subunit E: TherJR_1236, TherJR_1238, TherJR_1737.
* 5-Methyl-5,6,7,8-tetrahydromethanopterin + Coenzyme M => 2-(Methylthio)ethanesulfonate. 5-Methyl-5,6,7,8-tetrahydromethanopterin + Coenzyme M + 2 Sodium cation(side 1) <=> 5,6,7,8-Tetrahydromethanopterin + 2-(Methylthio)ethanesulfonate + 2 Sodium cation(side 2) (R04347, EC 7.2.1.4). Catalysed by tetrahydromethanopterin S-methyltransferase subunit H: TherJR_0145, TherJR_0981.
* Anthraniloyl-CoA <=> 2-Methylquinolin-4-ol. Anthraniloyl-CoA + 2 Malonyl-CoA <=> 2-Methylquinolin-4-ol + 3 CO2 + 3 CoA (R12049, EC 2.3.1.-). Catalysed by acyl carrier protein: TherJR_2073.
* Indoleglycerol phosphate <=> Indole. Indoleglycerol phosphate <=> Indole + D-Glyceraldehyde 3-phosphate (R02340, EC 4.2.1.20). Catalysed by tryptophan synthase alpha chain: TherJR_1601; tryptophan synthase beta chain: TherJR_1602.
* Nitrogen <=> Ammonia. 16 ATP + Nitrogen + 8 Reduced ferredoxin + 8 H+ + 16 H2O <=> 16 Orthophosphate + 16 ADP + 8 Oxidized ferredoxin + 2 Ammonia + Hydrogen (R05185, EC 1.18.6.1). Catalysed by nitrogenase molybdenum-iron protein alpha chain: TherJR_0691; nitrogenase iron protein NifH: TherJR_0688; nitrogenase molybdenum-iron protein beta chain: TherJR_0692.
* 7-Carboxy-7-carbaguanine <=> 7-Cyano-7-carbaguanine. 2 ATP + Ammonia + 7-Carboxy-7-carbaguanine <=> 2 AMP + 2 Diphosphate + 7-Cyano-7-carbaguanine (R09978, EC 6.3.4.20). Catalysed by 7-cyano-7-deazaguanine synthase: TherJR_0947.
* Acetate <=> Acetyl-CoA. ATP + Acetate + CoA <=> AMP + Diphosphate + Acetyl-CoA (R00235, EC 6.2.1.1). Catalysed by acetyl-CoA synthetase: TherJR_0368, TherJR_0370, TherJR_0371, TherJR_1681, TherJR_1917, TherJR_2691.
* Acetyl-CoA <=> 5-Methyl-5,6,7,8-tetrahydromethanopterin. Acetyl-CoA + 5,6,7,8-Tetrahydromethanopterin <=> CoA + 5-Methyl-5,6,7,8-tetrahydromethanopterin + CO (R09096). Catalysed by acetyl-CoA decarbonylase/synthase, CODH/ACS complex subunit delta: TherJR_1160; acetyl-CoA decarbonylase/synthase, CODH/ACS complex subunit gamma: TherJR_1159.
* 2-Oxo-3-hydroxy-4-phosphobutanoate <=> O-Phospho-4-hydroxy-L-threonine. O-Phospho-4-hydroxy-L-threonine + 2-Oxoglutarate <=> 2-Oxo-3-hydroxy-4-phosphobutanoate + L-Glutamate (R05085, EC 2.6.1.52). Catalysed by phosphoserine aminotransferase: TherJR_0012.
* 7,8-Diaminononanoate <=> Dethiobiotin. ATP + 7,8-Diaminononanoate + CO2 <=> ADP + Orthophosphate + Dethiobiotin (R03182, EC 6.3.3.3). Catalysed by dethiobiotin synthetase: TherJR_0415.
* Dethiobiotin <=> Biotin. Dethiobiotin + Sulfur donor + 2 S-Adenosyl-L-methionine + 2 e- + 2 H+ <=> Biotin + 2 L-Methionine + 2 5'-Deoxyadenosine (R01078, EC 2.8.1.6). Catalysed by biotin synthase: TherJR_0016, TherJR_3005.
* S-Adenosyl-L-homocysteine <=> S-Ribosyl-L-homocysteine. S-Adenosyl-L-homocysteine + H2O <=> S-Ribosyl-L-homocysteine + Adenine (R00194, EC 3.2.2.9). Catalysed by adenosylhomocysteine nucleosidase: TherJR_1859.
* Glycine + NAD+ <=> ADP-5-ethyl-4-methylthiazole-2-carboxylate. NAD+ + Glycine + Hydrogen sulfide <=> Nicotinamide + ADP-5-ethyl-4-methylthiazole-2-carboxylate + 3 H2O (R12026, EC 2.4.2.59). Catalysed by sulfide-dependent adenosine diphosphate thiazole synthase: TherJR_1442.
* Ammonia <=> L-Glutamine. ATP + L-Glutamate + Ammonia <=> ADP + Orthophosphate + L-Glutamine (R00253, EC 6.3.1.2). Catalysed by glutamine synthetase: TherJR_0709, TherJR_0710.
* Phosphoenolpyruvate <=> (2R)-O-Phospho-3-sulfolactate. (2R)-O-Phospho-3-sulfolactate <=> Sulfite + Phosphoenolpyruvate (R07476, EC 4.4.1.19). Catalysed by phosphosulfolactate synthase: TherJR_1470.
* (2R)-O-Phospho-3-sulfolactate <=> (2R)-3-Sulfolactate. (2R)-O-Phospho-3-sulfolactate + H2O <=> (2R)-3-Sulfolactate + Orthophosphate (R05789, EC 3.1.3.71). Catalysed by 2-phosphosulfolactate phosphatase: TherJR_1469.
* D-Glyceraldehyde <=> D-Glycerate. D-Glyceraldehyde + H2O + Oxidized ferredoxin <=> D-Glycerate + H+ + Reduced ferredoxin (R08571, EC 1.2.7.5). Catalysed by aldehyde:ferredoxin oxidoreductase: TherJR_0856, TherJR_2264, TherJR_2501, TherJR_2507.
* Trimethylamine <=> 2-(Methylthio)ethanesulfonate. Trimethylamine + Coenzyme M <=> 2-(Methylthio)ethanesulfonate + Dimethylamine (R09124, EC 2.1.1.250). Catalysed by trimethylamine---corrinoid protein Co-methyltransferase: TherJR_0028, TherJR_0057; trimethylamine corrinoid protein: TherJR_0983, TherJR_0984, TherJR_2944.
* 8-Amino-7-(carboxyamino)nonanoate <=> Dethiobiotin. 8-Amino-7-(carboxyamino)nonanoate + ATP <=> Dethiobiotin + ADP + Orthophosphate (R12934, EC 6.3.3.3). Catalysed by dethiobiotin synthetase: TherJR_0415.
* Decaprenol phosphate + UDP-N-acetyl-D-glucosamine <=> GlcNAc-pyrophosphoryldecaprenol. UDP-N-acetyl-D-glucosamine + Decaprenol phosphate <=> UMP + GlcNAc-pyrophosphoryldecaprenol (R12075, EC 2.7.8.35). Catalysed by UDP-GlcNAc:undecaprenyl-phosphate/decaprenyl-phosphate GlcNAc-1-phosphate transferase: TherJR_1685, TherJR_2821.
* Adenylyl sulfate <=> 3'-Phosphoadenylyl sulfate. ATP + Adenylyl sulfate <=> ADP + 3'-Phosphoadenylyl sulfate (R00509, EC 2.7.1.25). Catalysed by adenylylsulfate kinase: TherJR_2250.
* UDP-alpha-D-galactose <=> UDP-glucose. UDP-glucose <=> UDP-alpha-D-galactose (R00291, EC 5.1.3.2). Catalysed by UDP-glucose 4-epimerase: TherJR_0105, TherJR_2835.
* 1-Acyl-sn-glycerol 3-phosphate <=> Phosphatidate. Phosphatidate + CoA <=> 1-Acyl-sn-glycerol 3-phosphate + Acyl-CoA (R02241, EC 2.3.1.51). Catalysed by 1-acyl-sn-glycerol-3-phosphate acyltransferase: TherJR_1591.
* (S)-1-Pyrroline-5-carboxylate <=> L-Proline. L-Proline + NAD+ <=> (S)-1-Pyrroline-5-carboxylate + NADH + H+ (R01248, EC 1.5.1.2). Catalysed by pyrroline-5-carboxylate reductase: TherJR_2122.
* L-Arogenate <=> L-Phenylalanine. L-Arogenate <=> L-Phenylalanine + H2O + CO2 (R00691, EC 4.2.1.51). Catalysed by prephenate dehydratase: TherJR_0072.
* CO <=> Acetyl-CoA. Acetyl-CoA + Tetrahydrosarcinapterin <=> CoA + 5-Methyl-H4SPT + CO (R10219). Catalysed by acetyl-CoA decarbonylase/synthase, CODH/ACS complex subunit delta: TherJR_1160; acetyl-CoA decarbonylase/synthase, CODH/ACS complex subunit gamma: TherJR_1159.
* Nitrite <=> Ammonia. Ammonia + 2 H2O + 6 Ferricytochrome c <=> Nitrite + 6 Ferrocytochrome c + 6 H+ (R05712, EC 1.7.2.2). Catalysed by nitrite reductase (cytochrome c-552): Nitrite reductase (cytochrome (TherJR_1198); cytochrome c nitrite reductase small subunit: TherJR_0233, TherJR_0510, TherJR_1197.
* Starch <=> D-Glucose 1-phosphate. Starch + Orthophosphate <=> Amylose + D-Glucose 1-phosphate (R02111, EC 2.4.1.1). Catalysed by glycogen phosphorylase: TherJR_0908, TherJR_1114.
* Hexadecanoic acid <=> Palmitoyl-CoA. ATP + Hexadecanoic acid + CoA <=> AMP + Palmitoyl-CoA + Diphosphate (R01280, EC 6.2.1.3). Catalysed by long-chain-fatty-acid---CoA ligase: TherJR_2695, TherJR_2696.
* Ubiquinone + NADH + H+ => Ubiquinol + NAD+. Ubiquinone + NADH + H+ + 4 H+ <=> Ubiquinol + NAD+ + 4 H+ (R11945, EC 7.1.1.2). Catalysed by NADH-quinone oxidoreductase subunit B: TherJR_2037; NADH-quinone oxidoreductase subunit C: TherJR_2036; NADH-quinone oxidoreductase subunit D: TherJR_2035; NADH-quinone oxidoreductase subunit E: TherJR_0740, TherJR_1017; NADH-quinone oxidoreductase subunit F: TherJR_0741; NADH-quinone oxidoreductase subunit G: TherJR_2095, TherJR_2236; NADH-quinone oxidoreductase subunit H: TherJR_2034; NADH-quinone oxidoreductase subunit I: TherJR_2033; NADH-quinone oxidoreductase subunit J: TherJR_2032; NADH-quinone oxidoreductase subunit L: TherJR_2030; NADH-quinone oxidoreductase subunit M: TherJR_2029; NADH-quinone oxidoreductase subunit N: TherJR_2028; NAD(P)H-quinone oxidoreductase subunit 3: TherJR_2038; NAD(P)H-quinone oxidoreductase subunit 4L: TherJR_2031; bidirectional [NiFe] hydrogenase diaphorase subunit: TherJR_1015.
* D-Ribose 5-phosphate <=> 5-Phospho-alpha-D-ribose 1-diphosphate. ATP + D-Ribose 5-phosphate <=> AMP + 5-Phospho-alpha-D-ribose 1-diphosphate (R01049, EC 2.7.6.1). Catalysed by ribose-phosphate pyrophosphokinase: TherJR_0132.
* D-Ribose 5-phosphate + D-Glyceraldehyde 3-phosphate + L-Glutamine <=> Pyridoxal phosphate. D-Ribose 5-phosphate + D-Glyceraldehyde 3-phosphate + L-Glutamine <=> Pyridoxal phosphate + L-Glutamate + 3 H2O + Orthophosphate (R10089, EC 4.3.3.6). Catalysed by pyridoxal 5'-phosphate synthase pdxS subunit: TherJR_0010; pyridoxal 5'-phosphate synthase pdxT subunit: TherJR_0011.
* Malonyl-[acyl-carrier protein] + Hexadecanoyl-[acp] <=> 3-Oxostearoyl-[acp]. Hexadecanoyl-[acp] + Malonyl-[acyl-carrier protein] <=> 3-Oxostearoyl-[acp] + Acyl-carrier protein + CO2 (R07762, EC 2.3.1.179). Catalysed by 3-oxoacyl-[acyl-carrier-protein] synthase II: TherJR_2071.
* 3-Oxostearoyl-[acp] <=> (3R)-3-Hydroxyoctadecanoyl-[acyl-carrier protein]. 3-Oxostearoyl-[acp] + NADPH + H+ <=> (3R)-3-Hydroxyoctadecanoyl-[acyl-carrier protein] + NADP+ (R07763, EC 1.1.1.100). Catalysed by 3-oxoacyl-[acyl-carrier protein] reductase: TherJR_2074.
* (3R)-3-Hydroxyoctadecanoyl-[acyl-carrier protein] <=> (2E)-Octadecenoyl-[acp]. (3R)-3-Hydroxyoctadecanoyl-[acyl-carrier protein] <=> (2E)-Octadecenoyl-[acp] + H2O (R07764, EC 2.3.1.-, 4.2.1.-). Catalysed by 3-hydroxyacyl-[acyl-carrier-protein] dehydratase: TherJR_2822.
* (2E)-Octadecenoyl-[acp] <=> Octadecanoyl-[acyl-carrier protein]. (2E)-Octadecenoyl-[acp] + NADH + H+ <=> Octadecanoyl-[acyl-carrier protein] + NAD+ (R07765, EC 1.3.1.9). Catalysed by enoyl-[acyl-carrier protein] reductase II: TherJR_2076.
* CoA <=> Acyl-carrier protein. CoA + Apo-[acyl-carrier protein] <=> Adenosine 3',5'-bisphosphate + Acyl-carrier protein (R01625, EC 2.7.8.7). Catalysed by holo-[acyl-carrier protein] synthase: TherJR_0654.
* Acetoacetyl-CoA <=> (S)-3-Hydroxybutanoyl-CoA. (S)-3-Hydroxybutanoyl-CoA + NADP+ <=> Acetoacetyl-CoA + NADPH + H+ (R01976, EC 1.1.1.157). Catalysed by 3-hydroxybutyryl-CoA dehydrogenase: TherJR_2411.
* Propanoyl-CoA <=> Propanoyl phosphate. Propanoyl-CoA + Orthophosphate <=> Propanoyl phosphate + CoA (R00921, EC 2.3.1.8). Catalysed by phosphate acetyltransferase: TherJR_2082; putative phosphotransacetylase: TherJR_0048, TherJR_0625.
* L-Glutamate <=> L-Glutamine. L-Glutamine + H2O <=> L-Glutamate + Ammonia (R00256, EC 6.3.5.5). Catalysed by carbamoyl-phosphate synthase large subunit: TherJR_0352, TherJR_1830; carbamoyl-phosphate synthase small subunit: TherJR_1831.
* L-Glutamate <=> D-Glutamate (R00260, EC 5.1.1.3). Catalysed by glutamate racemase: TherJR_1113.
* 2-Oxoglutarate <=> L-Glutamate. 2 L-Glutamate + NADP+ <=> L-Glutamine + 2-Oxoglutarate + NADPH + H+ (R00114, EC 1.4.1.13). Catalysed by glutamate synthase (NADPH) small chain: TherJR_1707.
* (4R)-4-Hydroxy-2-oxoglutarate <=> L-erythro-4-Hydroxyglutamate. L-erythro-4-Hydroxyglutamate + 2-Oxoglutarate <=> (4R)-4-Hydroxy-2-oxoglutarate + L-Glutamate (R05052, EC 2.6.1.1). Catalysed by aspartate aminotransferase: TherJR_2387.
* Glycine <=> L-Threonine. L-Threonine <=> Glycine + Acetaldehyde (R00751, EC 4.1.2.48). Catalysed by threonine aldolase: TherJR_2416.
* Ammonia <=> Hydroxylamine. Ammonia + NAD+ + H2O <=> Hydroxylamine + NADH + H+ (R00143, EC 1.7.99.1). Catalysed by hydroxylamine reductase: TherJR_2940.
* Acetate <=> Acetyl adenylate. ATP + Acetate <=> Diphosphate + Acetyl adenylate (R00316, EC 6.2.1.1). Catalysed by acetyl-CoA synthetase: TherJR_0368, TherJR_0370, TherJR_0371, TherJR_1681, TherJR_1917, TherJR_2691.
* Acetyl adenylate <=> Acetyl-CoA. Acetyl adenylate + CoA <=> AMP + Acetyl-CoA (R00236, EC 6.2.1.1). Catalysed by acetyl-CoA synthetase: TherJR_0368, TherJR_0370, TherJR_0371, TherJR_1681, TherJR_1917, TherJR_2691.
* (S)-Lactate <=> (R)-Lactate (R01450, EC 5.1.2.1). Catalysed by lactate racemase: TherJR_1764.
* Pyruvate <=> (S)-Lactate. (S)-Lactate + NAD+ <=> Pyruvate + NADH + H+ (R00703, EC 1.1.1.27). Catalysed by L-lactate dehydrogenase: TherJR_0751.
* L-Cysteate <=> 3-Sulfopyruvate. L-Cysteate + 2-Oxoglutarate <=> 3-Sulfopyruvate + L-Glutamate (R02433, EC 2.6.1.1). Catalysed by aspartate aminotransferase: TherJR_2387.
* D-Alanine <=> D-Alanyl-D-alanine. ATP + 2 D-Alanine <=> ADP + Orthophosphate + D-Alanyl-D-alanine (R01150, EC 6.3.2.4). Catalysed by D-alanine-D-alanine ligase: TherJR_1176.
* Pyruvate <=> Mercaptopyruvate. Mercaptopyruvate + Thioredoxin <=> Hydrogen sulfide + Pyruvate + Thioredoxin disulfide (R03105, EC 2.8.1.2). Catalysed by thiosulfate/3-mercaptopyruvate sulfurtransferase: TherJR_0452.
* 3-Sulfinylpyruvate <=> 3-Sulfino-L-alanine. 3-Sulfino-L-alanine + 2-Oxoglutarate <=> 3-Sulfinylpyruvate + L-Glutamate (R02619, EC 2.6.1.1). Catalysed by aspartate aminotransferase: TherJR_2387.
* L-Cysteine + [Enzyme]-cysteine <=> [Enzyme]-S-sulfanylcysteine. [Enzyme]-cysteine + L-Cysteine <=> [Enzyme]-S-sulfanylcysteine + L-Alanine (R07460, EC 2.8.1.7). Catalysed by cysteine desulfurase: TherJR_1913.
* Mercaptopyruvate <=> L-Cysteine. L-Cysteine + 2-Oxoglutarate <=> Mercaptopyruvate + Glutamate (R00896, EC 2.6.1.1). Catalysed by aspartate aminotransferase: TherJR_2387.
* Phosphoenolpyruvate <=> Pyruvate. Nucleoside triphosphate + Pyruvate <=> NDP + Phosphoenolpyruvate (R02320, EC 2.7.1.40). Catalysed by pyruvate kinase: TherJR_2325.
* Oxaloacetate <=> L-Aspartate. L-Aspartate + H2O + Oxygen <=> Oxaloacetate + Ammonia + Hydrogen peroxide (R00357, EC 1.4.3.16). Catalysed by L-aspartate oxidase: TherJR_0218.
* Oxaloacetate <=> Pyruvate. Oxaloacetate + 2 Sodium cation <=> Pyruvate + CO2 + 2 Sodium cation (R12212, EC 7.2.4.2). Catalysed by oxaloacetate decarboxylase (Na+ extruding) subunit alpha: TherJR_1720.
* Glycine <=> N,N-Dimethylglycine. 2 S-Adenosyl-L-methionine + Glycine <=> 2 S-Adenosyl-L-homocysteine + N,N-Dimethylglycine (R10060, EC 2.1.1.156). Catalysed by glycine/sarcosine N-methyltransferase: TherJR_2506.
* N,N-Dimethylglycine <=> Betaine. Betaine + Co(I) corrinoid protein <=> N,N-Dimethylglycine + Methyl-Co(III) corrinoid protein (R12787, EC 2.1.1.376). Catalysed by glycine betaine---corrinoid protein Co-methyltransferase: TherJR_2945.
* L-Threonine <=> L-Threonine O-3-phosphate. L-Threonine + ATP <=> L-Threonine O-3-phosphate + ADP (R06531, EC 2.7.1.177). Catalysed by L-threonine kinase: TherJR_1311.
* L-Threonine O-3-phosphate <=> D-1-Aminopropan-2-ol O-phosphate. L-Threonine O-3-phosphate <=> D-1-Aminopropan-2-ol O-phosphate + CO2 (R06530, EC 4.1.1.81). Catalysed by threonine-phosphate decarboxylase: TherJR_1312.
* 5'-Methylthioadenosine <=> 5'-S-Methyl-5'-thioinosine. 5'-Methylthioadenosine + H2O <=> 5'-S-Methyl-5'-thioinosine + Ammonia (R09660, EC 3.5.4.31). Catalysed by 5-methylthioadenosine/S-adenosylhomocysteine deaminase: TherJR_2056.
* 5'-S-Methyl-5'-thioinosine <=> S-Methyl-5-thio-D-ribose 1-phosphate. 5'-S-Methyl-5'-thioinosine + Orthophosphate <=> Hypoxanthine + S-Methyl-5-thio-D-ribose 1-phosphate (R09668, EC 2.4.2.44). Catalysed by 5'-methylthioinosine phosphorylase: TherJR_2060.
* Succinate semialdehyde <=> 2,4-Dihydroxyhept-2-enedioate. Succinate semialdehyde + Pyruvate <=> 2,4-Dihydroxyhept-2-enedioate (R01647, EC 4.1.2.52). Catalysed by 4-hydroxy-2-oxoheptanedioate aldolase: TherJR_2256.
* 2-Phenylacetamide <=> Phenylacetic acid. 2-Phenylacetamide + H2O <=> Phenylacetic acid + Ammonia (R02540, EC 3.5.1.4). Catalysed by amidase: TherJR_1099.
* D-Fructose 6-phosphate <=> D-Fructose 1,6-bisphosphate. Diphosphate + D-Fructose 6-phosphate <=> Orthophosphate + D-Fructose 1,6-bisphosphate (R00764, EC 2.7.1.90). Catalysed by ATP-dependent phosphofructokinase / diphosphate-dependent phosphofructokinase: TherJR_2349.
* GTP <=> Guanosine 3'-diphosphate 5'-triphosphate. ATP + GTP <=> AMP + Guanosine 3'-diphosphate 5'-triphosphate (R00429, EC 2.7.6.5). Catalysed by GTP diphosphokinase / guanosine-3',5'-bis(diphosphate) 3'-diphosphatase: TherJR_1206.
* Guanosine 3'-diphosphate 5'-triphosphate <=> Guanosine 3',5'-bis(diphosphate). Guanosine 3'-diphosphate 5'-triphosphate + H2O <=> Guanosine 3',5'-bis(diphosphate) + Orthophosphate (R03409, EC 3.6.1.11, 3.6.1.40). Catalysed by exopolyphosphatase / guanosine-5'-triphosphate,3'-diphosphate pyrophosphatase: TherJR_0196.
* Guanosine 3',5'-bis(diphosphate) <=> GDP. Guanosine 3',5'-bis(diphosphate) + H2O <=> GDP + Diphosphate (R00336, EC 3.1.7.2). Catalysed by GTP diphosphokinase / guanosine-3',5'-bis(diphosphate) 3'-diphosphatase: TherJR_1206.
* GDP <=> GTP. GTP + Pyruvate <=> GDP + Phosphoenolpyruvate (R00430, EC 2.7.1.40). Catalysed by pyruvate kinase: TherJR_2325.
* Guanine <=> GMP. GMP + Diphosphate <=> Guanine + 5-Phospho-alpha-D-ribose 1-diphosphate (R01229, EC 2.4.2.22, 2.4.2.8). Catalysed by hypoxanthine phosphoribosyltransferase: TherJR_0786; xanthine phosphoribosyltransferase: TherJR_0876.
* Xanthine <=> Xanthosine 5'-phosphate. Xanthosine 5'-phosphate + Diphosphate <=> Xanthine + 5-Phospho-alpha-D-ribose 1-diphosphate (R02142, EC 2.4.2.22, 2.4.2.8). Catalysed by hypoxanthine phosphoribosyltransferase: TherJR_0786; xanthine phosphoribosyltransferase: TherJR_0876.
* Xanthosine 5'-phosphate <=> Xanthosine. Xanthosine 5'-phosphate + H2O <=> Xanthosine + Orthophosphate (R02719, EC 3.1.3.5). Catalysed by 5'/3'-nucleotidase: TherJR_1929.
* Xanthosine <=> Xanthine. Xanthosine + Orthophosphate <=> Xanthine + alpha-D-Ribose 1-phosphate (R02297, EC 2.4.2.1). Catalysed by purine-nucleoside phosphorylase: TherJR_1664.
* dGTP <=> dGMP. dGTP + H2O <=> dGMP + Diphosphate (R01855, EC 3.6.1.-). Catalysed by XTP/dITP diphosphohydrolase: TherJR_2566.
* dGTP <=> Deoxyguanosine. dGTP + H2O <=> Deoxyguanosine + Triphosphate (R01856, EC 3.1.5.1). Catalysed by dGTPase: TherJR_2305.
* Deoxyguanosine <=> dGMP. dGMP + H2O <=> Deoxyguanosine + Orthophosphate (R01968, EC 3.1.3.5). Catalysed by 5'/3'-nucleotidase: TherJR_1929.
* Deoxyguanosine <=> Guanine. Deoxyguanosine + Orthophosphate <=> Guanine + 2-Deoxy-D-ribose 1-phosphate (R01969, EC 2.4.2.1). Catalysed by purine-nucleoside phosphorylase: TherJR_1664.
* GTP <=> dGTP. GTP + Formate <=> dGTP + CO2 + H2O (R11633, EC 1.1.98.6). Catalysed by ribonucleoside-triphosphate reductase (formate): TherJR_2141.
* Folinic acid <=> 5,10-Methenyltetrahydrofolate. ATP + Folinic acid + H+ <=> ADP + Orthophosphate + 5,10-Methenyltetrahydrofolate (R02301, EC 6.3.3.2). Catalysed by 5-formyltetrahydrofolate cyclo-ligase: TherJR_0739.
* Tetrahydrofolate <=> 10-Formyltetrahydrofolate. L-Methionyl-tRNA + 10-Formyltetrahydrofolate <=> Tetrahydrofolate + N-Formylmethionyl-tRNA (R03940, EC 2.1.2.9). Catalysed by methionyl-tRNA formyltransferase: TherJR_1796.
* Tetrahydrofolate <=> 5,10-Methenyltetrahydrofolate. 5'-Phosphoribosylglycinamide + 5,10-Methenyltetrahydrofolate + H2O <=> 5'-Phosphoribosyl-N-formylglycinamide + Tetrahydrofolate (R04326, EC 2.1.2.2). Catalysed by phosphoribosylglycinamide formyltransferase 1: TherJR_0829.
* L-Methionine <=> Methanethiol. O-Acetyl-L-homoserine + Methanethiol <=> L-Methionine + Acetate (R00651, EC 2.5.1.49). Catalysed by O-acetylhomoserine (thiol)-lyase: TherJR_2226, TherJR_2270.
* Thiosulfate <=> Sulfite. Thiosulfate + Cyanide ion <=> Sulfite + Thiocyanate (R01931, EC 2.8.1.1). Catalysed by thiosulfate/3-mercaptopyruvate sulfurtransferase: TherJR_0452.
* Adenosine <=> Adenine. Adenosine + Orthophosphate <=> Adenine + alpha-D-Ribose 1-phosphate (R01561, EC 2.4.2.1). Catalysed by purine-nucleoside phosphorylase: TherJR_1664; purine-nucleoside/S-methyl-5'-thioadenosine phosphorylase / adenosine deaminase: TherJR_2130.
* dATP <=> dADP. dATP + Pyruvate <=> dADP + Phosphoenolpyruvate (R01138, EC 2.7.1.40). Catalysed by pyruvate kinase: TherJR_2325.
* dADP <=> dAMP. ATP + dAMP <=> ADP + dADP (R01547, EC 2.7.4.3). Catalysed by adenylate kinase: TherJR_1985.
* dAMP <=> Deoxyadenosine. dAMP + H2O <=> Deoxyadenosine + Orthophosphate (R02088, EC 3.1.3.5). Catalysed by 5'/3'-nucleotidase: TherJR_1929.
* Deoxyadenosine <=> Adenine. Deoxyadenosine + Orthophosphate <=> Adenine + 2-Deoxy-D-ribose 1-phosphate (R02557, EC 2.4.2.1). Catalysed by purine-nucleoside phosphorylase: TherJR_1664.
* ATP <=> dATP. ATP + Formate <=> dATP + CO2 + H2O (R11634, EC 1.1.98.6). Catalysed by ribonucleoside-triphosphate reductase (formate): TherJR_2141.
* Cob(I)yrinate a,c diamide <=> Adenosyl cobyrinate a,c diamide. Cob(I)yrinate a,c diamide + ATP <=> Adenosyl cobyrinate a,c diamide + Triphosphate (R05220, EC 2.5.1.17). Catalysed by cob(I)alamin adenosyltransferase: TherJR_1310.
* Aminoimidazole ribotide <=> 5-Hydroxybenzimidazole. Aminoimidazole ribotide + S-Adenosyl-L-methionine + Reduced acceptor <=> 5-Hydroxybenzimidazole + 5'-Deoxyadenosine + L-Methionine + Formate + Ammonia + Orthophosphate + Acceptor (R11919, EC 4.1.99.23). Catalysed by 5-hydroxybenzimidazole synthase: TherJR_0550, TherJR_0551.
* 5-Hydroxybenzimidazole <=> 5-Methoxybenzimidazole. S-Adenosyl-L-methionine + 5-Hydroxybenzimidazole <=> S-Adenosyl-L-homocysteine + 5-Methoxybenzimidazole (R12854, EC 2.1.1.405). Catalysed by 5-hydroxybenzimidazole ribotide O-methyltransferase: TherJR_0547.
* 5-Methoxybenzimidazole <=> 5-Methoxy-6-methylbenzimidazole (R12855). Catalysed by 5-methoxybenzimidazole methyltransferase: TherJR_0546.
* 5-Methoxy-6-methylbenzimidazole <=> Dimethylbenzimidazole (R12856). Catalysed by 5-methoxy-6-methylbenzimidazole methyltransferase: TherJR_0545.
* Hypoxanthine <=> Adenine. Adenine + H2O <=> Hypoxanthine + Ammonia (R01244, EC 3.5.4.2). Catalysed by adenine deaminase: TherJR_1315.
* Hypoxanthine <=> Deoxyinosine. Deoxyinosine + Orthophosphate <=> Hypoxanthine + 2-Deoxy-D-ribose 1-phosphate (R02748, EC 2.4.2.1). Catalysed by purine-nucleoside phosphorylase: TherJR_1664.
* IMP <=> Hypoxanthine. IMP + Diphosphate <=> Hypoxanthine + 5-Phospho-alpha-D-ribose 1-diphosphate (R01132, EC 2.4.2.8). Catalysed by hypoxanthine phosphoribosyltransferase: TherJR_0786.
* Dimethylallyl diphosphate <=> tRNA containing 6-isopentenyladenosine. Dimethylallyl diphosphate + tRNA adenine <=> Diphosphate + tRNA containing 6-isopentenyladenosine (R01122, EC 2.5.1.75). Catalysed by tRNA dimethylallyltransferase: TherJR_1494.
* D-Fructose 1-phosphate <=> Glycerone phosphate. D-Fructose 1-phosphate <=> Glycerone phosphate + D-Glyceraldehyde (R02568, EC 4.1.2.13). Catalysed by fructose-bisphosphate aldolase, class II: TherJR_2917.
* beta-D-Glucose <=> beta-D-Glucose 6-phosphate. ATP + beta-D-Glucose <=> ADP + beta-D-Glucose 6-phosphate (R01600, EC 2.7.1.2). Catalysed by glucokinase: TherJR_2721.
* alpha-D-Glucose <=> Dextrin. Dextrin + H2O <=> D-Glucose + Dextrin (R01791, EC 3.2.1.3). Catalysed by glucoamylase: TherJR_2725.
* CTP <=> CMP. CTP + H2O <=> CMP + Diphosphate (R00515, EC 3.6.1.-). Catalysed by nucleoside triphosphate pyrophosphatase: TherJR_2548.
* CMP <=> Cytidine. CMP + H2O <=> Cytidine + Orthophosphate (R00511, EC 3.1.3.5). Catalysed by 5'/3'-nucleotidase: TherJR_1929.
* Cytidine <=> Uridine. Cytidine + H2O <=> Uridine + Ammonia (R01878, EC 3.5.4.5). Catalysed by cytidine deaminase: TherJR_2419.
* Cytidine <=> Cytosine. Cytidine + Orthophosphate <=> Cytosine + alpha-D-Ribose 1-phosphate (R02296, EC 2.4.2.2). Catalysed by pyrimidine-nucleoside phosphorylase: TherJR_1663.
* CDP <=> CMP. ATP + CMP <=> ADP + CDP (R00512, EC 2.7.4.25). Catalysed by CMP/dCMP kinase: TherJR_1592.
* dUDP <=> dUMP. ATP + dUMP <=> ADP + dUDP (R02098, EC 2.7.4.9). Catalysed by dTMP kinase: TherJR_0085.
* dUMP <=> dCMP. dCMP + H2O <=> dUMP + Ammonia (R01663, EC 3.5.4.12). Catalysed by dCMP deaminase: TherJR_2897.
* dUTP <=> UTP. UTP + Formate <=> dUTP + CO2 + H2O (R11635, EC 1.1.98.6). Catalysed by ribonucleoside-triphosphate reductase (formate): TherJR_2141.
* CTP <=> dCTP. CTP + Formate <=> dCTP + CO2 + H2O (R11636, EC 1.1.98.6). Catalysed by ribonucleoside-triphosphate reductase (formate): TherJR_2141.
* L-Lysine <=> (2R,3R)-3-Methylornithine (R10010, EC 5.4.99.58). Catalysed by methylornithine synthase: TherJR_0023.
* (2R,3R)-3-Methylornithine <=> (2R,3R)-3-Methylornithinyl-N6-lysine. L-Lysine + (2R,3R)-3-Methylornithine + ATP <=> (2R,3R)-3-Methylornithinyl-N6-lysine + Products of ATP breakdown (R10011, EC 6.3.2.59). Catalysed by 3-methylornithine--L-lysine ligase: TherJR_0024.
* (2R,3R)-3-Methylornithinyl-N6-lysine <=> (2R,3R)-3-Methylglutamyl-5-semialdehyde-N6-lysine. (2R,3R)-3-Methylornithinyl-N6-lysine + NAD+ + H2O <=> (2R,3R)-3-Methylglutamyl-5-semialdehyde-N6-lysine + Ammonia + NADH + H+ (R10012, EC 1.4.1.-). Catalysed by 3-methylornithyl-N6-L-lysine dehydrogenase: TherJR_0025.
* L-Serine <=> 5,10-Methylenetetrahydromethanopterin. L-Serine + 5,6,7,8-Tetrahydromethanopterin <=> 5,10-Methylenetetrahydromethanopterin + Glycine + H2O (R09099, EC 2.1.2.1). Catalysed by glycine hydroxymethyltransferase: TherJR_2898.
* Protoporphyrin <=> Magnesium protoporphyrin. ATP + Protoporphyrin + Magnesium cation + H2O <=> ADP + Orthophosphate + Magnesium protoporphyrin + 2 H+ (R03877, EC 6.6.1.1). Catalysed by magnesium chelatase subunit D: TherJR_0222; magnesium chelatase subunit I: TherJR_0223.
* Hydroxyproline <=> L-1-Pyrroline-3-hydroxy-5-carboxylate. Hydroxyproline + NAD+ <=> L-1-Pyrroline-3-hydroxy-5-carboxylate + NADH + H+ (R03291, EC 1.5.1.2). Catalysed by pyrroline-5-carboxylate reductase: TherJR_2122.
* Hydroxyproline <=> L-1-Pyrroline-3-hydroxy-5-carboxylate. Hydroxyproline + NADP+ <=> L-1-Pyrroline-3-hydroxy-5-carboxylate + NADPH + H+ (R03293, EC 1.5.1.2). Catalysed by pyrroline-5-carboxylate reductase: TherJR_2122.
* alpha-D-Ribose 1-phosphate <=> D-Ribose 5-phosphate (R01057, EC 5.4.2.7). Catalysed by phosphopentomutase: TherJR_1665.
* UMP <=> UTP. UTP + H2O <=> UMP + Diphosphate (R00662, EC 3.6.1.-). Catalysed by nucleoside triphosphate pyrophosphatase: TherJR_2548.
* UMP <=> Uridine. UMP + H2O <=> Uridine + Orthophosphate (R00963, EC 3.1.3.5). Catalysed by 5'/3'-nucleotidase: TherJR_1929.
* UMP <=> Uracil. UMP + Diphosphate <=> Uracil + 5-Phospho-alpha-D-ribose 1-diphosphate (R00966, EC 2.4.2.9). Catalysed by pyrimidine operon attenuation protein / uracil phosphoribosyltransferase: TherJR_1834.
* Thiamin diphosphate <=> Thiamin monophosphate. Thiamin diphosphate + H2O <=> Thiamin monophosphate + Orthophosphate (R00615, EC 3.6.1.-). Catalysed by ribosome biogenesis GTPase / thiamine phosphate phosphatase: TherJR_1786.
* Thiamin diphosphate <=> Thiamin triphosphate. Thiamin diphosphate + ADP <=> Thiamin triphosphate + AMP (R11319, EC 2.7.4.3). Catalysed by adenylate kinase: TherJR_1985.
* Menaquinone <=> Menaquinol. Menaquinone + H+ + NADH <=> Menaquinol + NAD+ (R02964, EC 1.6.5.2). Catalysed by NAD(P)H dehydrogenase (quinone): TherJR_1268.
* 2-Polyprenyl-6-methoxy-1,4-benzoquinone <=> 2-Polyprenyl-3-methyl-6-methoxy-1,4-benzoquinone. 2-Polyprenyl-6-methoxy-1,4-benzoquinone + S-Adenosyl-L-methionine <=> 2-Polyprenyl-3-methyl-6-methoxy-1,4-benzoquinone + S-Adenosyl-L-homocysteine (R08774). Catalysed by demethylmenaquinone methyltransferase / 2-methoxy-6-polyprenyl-1,4-benzoquinol methylase: TherJR_1774, TherJR_2068.
* Links Ubiquinol and Ubiquinone. 2 Ubiquinol + Oxygen + 4 H+ <=> 2 Ubiquinone + 2 H2O + 4 H+ (R11325, EC 7.1.1.7). Catalysed by cytochrome bd ubiquinol oxidase subunit I: TherJR_0852; cytochrome bd ubiquinol oxidase subunit II: TherJR_0853.
* L-Aspartate 4-semialdehyde <=> L-Homocysteine. Hydrogen sulfide + L-Aspartate 4-semialdehyde + 2 Reduced ferredoxin + 2 H+ <=> L-Homocysteine + H2O + 2 Oxidized ferredoxin (R12505, EC 2.8.1.16). Catalysed by L-aspartate semialdehyde sulfurtransferase: TherJR_1173; L-aspartate semialdehyde sulfurtransferase ferredoxin: TherJR_1174.
* meso-2,6-Diaminoheptanedioate <=> UDP-N-acetylmuramoyl-L-alanyl-gamma-D-glutamyl-meso-2,6-diaminopimelate. ATP + UDP-N-acetylmuramoyl-L-alanyl-D-glutamate + meso-2,6-Diaminoheptanedioate <=> ADP + Orthophosphate + UDP-N-acetylmuramoyl-L-alanyl-gamma-D-glutamyl-meso-2,6-diaminopimelate (R02788, EC 6.3.2.13). Catalysed by UDP-N-acetylmuramoyl-L-alanyl-D-glutamate--2,6-diaminopimelate ligase: TherJR_2165.
* UDP-N-acetylmuramoyl-L-alanyl-gamma-D-glutamyl-meso-2,6-diaminopimelate <=> UDP-N-acetylmuramoyl-L-alanyl-D-glutamyl-6-carboxy-L-lysyl-D-alanyl-D-alanine. ATP + UDP-N-acetylmuramoyl-L-alanyl-gamma-D-glutamyl-meso-2,6-diaminopimelate + D-Alanyl-D-alanine <=> ADP + Orthophosphate + UDP-N-acetylmuramoyl-L-alanyl-D-glutamyl-6-carboxy-L-lysyl-D-alanyl-D-alanine (R04617, EC 6.3.2.10). Catalysed by UDP-N-acetylmuramoyl-tripeptide--D-alanyl-D-alanine ligase: TherJR_1759, TherJR_2164.
* UDP-N-acetylmuramoyl-L-alanyl-D-glutamyl-6-carboxy-L-lysyl-D-alanyl-D-alanine <=> Undecaprenyl-diphospho-N-acetylmuramoyl-L-alanyl-D-glutamyl-meso-2,6-diaminopimeloyl-D-alanyl-D-alanine. UDP-N-acetylmuramoyl-L-alanyl-D-glutamyl-6-carboxy-L-lysyl-D-alanyl-D-alanine + di-trans,poly-cis-Undecaprenyl phosphate <=> UMP + Undecaprenyl-diphospho-N-acetylmuramoyl-L-alanyl-D-glutamyl-meso-2,6-diaminopimeloyl-D-alanyl-D-alanine (R05630, EC 2.7.8.13). Catalysed by phospho-N-acetylmuramoyl-pentapeptide-transferase: TherJR_2163.
